One subsystem of Blautia hydrogenotrophica DSM 10507 (cgj-tang/MAMBO_MCMC_run), a genome-scale metabolic model of Blautia hydrogenotrophica DSM 10507: 4 reactions and 3 genes.
The model file names no subsystems; reactions are grouped by the subsystem or pathway that their identifiers have in BiGG, VMH, KEGG or MetaCyc, so a group may be only a fragment of its pathway.

1. allophanate hydrolase, EC 3.5.1.54
   Allophanate + H2O + 3 H+ -> 2 CO2 + 2 Ammonium  (cytosol)
   Genes: 0000000.0.peg.2184 [g97]

2. carbamate hydro-lyase, EC 4.2.1.104
   Carbamate + 2 H+ <-> CO2 + Ammonium  (cytosol)

3. carboxylic acid dissociation, EC 4.2.1.1
   CO2 + H2O <-> H+ + Bicarbonate  (cytosol)

4. Nitrite reductase (NADP), EC 1.7.1.4
   5 H+ + 3 NADPH + Nitrite -> 2 H2O + 3 NADP+ + Ammonium  (cytosol)
   Genes: 0000000.0.peg.2019 [g530] and 0000000.0.peg.2020 [g531]

Subsystem: Nitrogen metabolism